AGORA2 Salmonella enterica subsp enterica serovar Enteritidis str 17927: Glyoxylate and dicarboxylate metabolism
Organism: Salmonella enterica subsp enterica serovar Enteritidis str 17927
14 reactions and 36 genes.

reaction | equation | compartment | EC | gene rule | PMID
2H3OGL: 2-Hydroxy-3-oxoadipate glyoxylate-lyase (carboxylating) | 2-Hydroxy-3-oxoadipate + CO2 ⇌ 2-Oxoglutarate + glyoxylate + H+ | cytosol | - | SEEE7927_RS32395 | -
GLXCL: glyoxalate carboligase | 2 glyoxylate + H+ → 2-Hydroxy-3-oxopropanoate + CO2 | cytosol | 4.1.1.47 | WP_001096865.1 or SEEE7927_RS29985 | -
HPYRI: hydroxypyruvate isomerase | 3-hydroxypyruvate ⇌ 2-Hydroxy-3-oxopropanoate | cytosol | 5.3.1.22 | WP_000943591.1 or SEEE7927_RS29990 or SEEE7927_RS35705 | -
TRSAR: tartronate semialdehyde reductase irreversible | 2-Hydroxy-3-oxopropanoate + H+ + NADH → D-glycerate + NAD+ | cytosol | - | (WP_000765815.1 or WP_000178106.1 or SEEE7927_RS29995 or SEEE7927_RS34650) or (WP_000178106.1 or SEEE7927_RS29995 or WP_000765815.1 or SEEE7927_RS34650) | -
GLYCK2: Glycerate Kinase | ATP + D-glycerate → D-Glycerate 2-phosphate + ADP + H+ | cytosol | 2.7.1.165, 2.7.1.31 | SEEE7927_RS28775 or SEEE7927_RS25240 | -
TRSARry: tartronate semialdehyde reductase, NADP | 2-Hydroxy-3-oxopropanoate + H+ + NADPH ⇌ D-glycerate + NADP+ | cytosol | 1.1.1.60 | (SEEE7927_RS29995 or WP_000178106.1 or WP_000765815.1 or SEEE7927_RS34650) or (SEEE7927_RS34650 or WP_000178106.1 or SEEE7927_RS29995 or WP_000765815.1) | -
GLXO1: Glyoxylate Oxidase | glyoxylate + H2O + NAD+ → 2 H+ + NADH + oxalate(2-) | cytosol | - | WP_001286397.1 or WP_000183988.1 or WP_001097684.1 or SEEE7927_RS36800 | -
GLXS: Glyoxylate synthase, reversible | CoA + H+ + L-malate ⇌ Acetyl-CoA + glyoxylate + H2O | cytosol | 2.3.3.9 | 984212.3.4294_44.peg | -
FORAMD: formamidase | Formamide + H2O → Formate + Ammonium | cytosol | 3.5.1.49 | - | -
FDH: Formate Dehydrogenase | Formate + NAD+ → CO2 + NADH | cytosol | 1.2.1.2 | SEEE7927_RS39675 or (SEEE7927_RS0123830 or SEEE7927_RS0123825) or SEEE7927_RS39670 or (SEEE7927_RS40480 or SEEE7927_RS40485) or SEEE7927_RS40495 or SEEE7927_RS40490 or SEEE7927_RS40475 | -
LCARS: lacaldehyde reductase (S-propane-1,2-diol forming) | H+ + (S)-lactaldehyde + NADH ⇌ (S)-propane-1,2-diol + NAD+ | cytosol | 1.1.1.77 | (SEEE7927_RS36020 or WP_000013564.1 or WP_000009264.1) or (WP_000009264.1 or WP_000013564.1 or SEEE7927_RS36020) | -
PGLYCP: Phosphoglycolate Phosphatase | 2-phosphonatoglycolate(3-) + H2O → glycolate + phosphate | cytosol | 3.1.3.18 | WP_000359649.1 or SEEE7927_RS31950 | -
TARTD: L(+)-tartrate dehydratase | L-tartrate → H2O + Oxaloacetate | cytosol | 4.2.1.32 | SEEE7927_RS34140 or (SEEE7927_RS47195 or SEEE7927_RS34135 or SEEE7927_RS44310) | -
TARTRE: (R,R)-Tartrate epimerase | L-tartrate ⇌ meso-Tartrate | cytosol | - | WP_000770933.1 | -

Genes: SEEE7927_RS32395, SEEE7927_RS39675, SEEE7927_RS0123830, SEEE7927_RS0123825, SEEE7927_RS39670, SEEE7927_RS40480, SEEE7927_RS40485, SEEE7927_RS40495, SEEE7927_RS40490, SEEE7927_RS40475, WP_001096865.1, SEEE7927_RS29985, WP_001286397.1, WP_000183988.1, WP_001097684.1, SEEE7927_RS36800, 984212.3.4294_44.peg, SEEE7927_RS28775, SEEE7927_RS25240, WP_000943591.1, SEEE7927_RS29990, SEEE7927_RS35705, SEEE7927_RS36020, WP_000013564.1, WP_000009264.1, WP_000359649.1, SEEE7927_RS31950, SEEE7927_RS34140, SEEE7927_RS47195, SEEE7927_RS34135, SEEE7927_RS44310, WP_000770933.1, WP_000765815.1, WP_000178106.1, SEEE7927_RS29995, SEEE7927_RS34650